Cardiolipin Biosynthesis CL(18:1(9Z)/20:4(5Z,8Z,11Z,14Z)/22:5(4Z,7Z,10Z,13Z,16Z)/18:2(9Z,12Z)) (SMP0654566)

Organism: Rattus norvegicus
Category: Metabolite Pathway / Metabolic

Summary:
Cardiolipin (CL) is an important component of the inner mitochondrial membrane where it constitutes about 20% of the total lipid composition. It is essential for the optimal function of numerous enzymes that are involved in mitochondrial energy metabolism (Wikipedia). Cardiolipin biosynthesis occurs mainly in the mitochondria, but there also exists an alternative synthesis route for CDP-diacylglycerol that takes place in the endoplasmic reticulum. This second route may supplement this pathway. All membrane-localized enzymes are coloured dark green in the image. First, dihydroxyacetone phosphate (or glycerone phosphate) from glycolysis is used by the cytosolic enzyme glycerol-3-phosphate dehydrogenase [NAD(+)] to synthesize sn-glycerol 3-phosphate. Second, the mitochondrial outer membrane enzyme glycerol-3-phosphate acyltransferase esterifies an acyl-group to the sn-1 position of sn-glycerol 3-phosphate to form 1-acyl-sn-glycerol 3-phosphate (lysophosphatidic acid or LPA). Third, the enzyme 1-acyl-sn-glycerol-3-phosphate acyltransferase converts LPA into phosphatidic acid (PA or 1,2-diacyl-sn-glycerol 3-phosphate) by esterifying an acyl-group to the sn-2 position of the glycerol backbone. PA is then transferred to the inner mitochondrial membrane to continue cardiolipin synthesis. Fourth, magnesium-dependent phosphatidate cytidylyltransferase catalyzes the conversion of PA into CDP-diacylglycerol. Fifth, CDP-diacylglycerol--glycerol-3-phosphate 3-phosphatidyltransferase synthesizes phosphatidylglycerophosphate (PGP). Sixth, phosphatidylglycerophosphatase and protein-tyrosine phosphatase dephosphorylates PGP to form phosphatidylglycerol (PG). Last, cardiolipin synthase catalyzes the synthesis of cardiolipin by transferring a phosphatidyl group from a second CDP-diacylglycerol to PG. It requires a divalent metal cation cofactor.

References:
PMID 15057822, PMID 22673903, PMID 15489334, PMID 15632090